Butirosin and neomycin biosynthesis in Myxococcus xanthus (strain DK 1622)
Subsystem of Path2Models BMID000000140860, a genome-scale metabolic model of Myxococcus xanthus (strain DK 1622). It holds 2 reactions and 4 genes.
The model assigns no subsystems; reactions are grouped by the KEGG pathway of their KEGG reaction, so a group may be only a fragment of its pathway. Arrows are two-way because the pipeline did not curate directions.

1. ATP:D-glucose 6-phosphotransferase, EC 2.7.1.1, 2.7.1.2
   H(+) + beta-D-glucose 6-phosphate(2-) + ADP <-> ATP + D-glucopyranose  (intracellular)
   Genes: MXAN_RS04995 [MXAN_1039] or MXAN_RS31480 [MXAN_6497]

2. FMNH2:NADP+ oxidoreductase, EC 1.5.1.-, 1.5.1.29, 1.5.1.38, 1.5.1.39
   2 H(+) + flavin mononucleotide + NADPH <-> FMNH2 + NADP(+)  (intracellular)
   Genes: MetaCyc_GIWU_2217_MONOMER or MetaCyc_GIWU_6446_MONOMER